GCA_900475675.1 (dienerlab/2026_strain_course): PWY-8148
Organism: an organism or community that the file does not name
6 reactions and 1 gene.

1. ATP:NAD+ 2'-phosphotransferase (rxn00077_c0), EC 2.7.1.23
   ATP + NAD -> H+ + ADP + NADP  (cytosol)
   Genes: LS483403_1_727
   KEGG R00104; MetaNetX MNXR101882

2. NAD kinase (GTP) (rxn10056_c0), EC 2.7.1.23
   NAD + GTP -> H+ + NADP + GDP  (cytosol)
   Genes: LS483403_1_727

3. NAD kinase (dATP) (rxn10057_c0), EC 2.7.1.23
   NAD + dATP -> H+ + NADP + dADP  (cytosol)
   Genes: LS483403_1_727

4. NAD kinase (dGTP) (rxn10058_c0), EC 2.7.1.23
   NAD + dGTP -> H+ + NADP + dGDP  (cytosol)
   Genes: LS483403_1_727

5. NAD kinase (dCTP) (rxn10059_c0), EC 2.7.1.23
   NAD + dCTP -> H+ + NADP + dCDP  (cytosol)
   Genes: LS483403_1_727

6. NAD kinase (dTTP) (rxn10060_c0), EC 2.7.1.23
   NAD + TTP -> H+ + NADP + dTDP  (cytosol)
   Genes: LS483403_1_727